Lactobacillus farciminis strain 8-2 (Tjmoutinho/Lactobacillus): Pentose and glucuronate interconversions
Organism: Companilactobacillus farciminis
6 reactions and 9 genes.
The model file names no subsystems; reactions are grouped by the subsystem or pathway that their identifiers have in BiGG, VMH, KEGG or MetaCyc, so a group may be only a fragment of its pathway.

reaction | equation | compartment | EC | gene rule | PMID
rxn01044_c: D-xylose aldose-ketose-isomerase | Xylose <-> D-Lyxulose | cytosol | 5.3.1.5 | 1612_._31_._peg_._2318 | -
rxn00213_c: UTP:alpha-D-glucose-1-phosphate uridylyltransferase | UTP + Glucose-1-phosphate <-> PPi + UDP-glucose | cytosol | 2.7.7.9 | 1612_._31_._peg_._2392 | -
rxn01124_c: 2-Dehydro-3-deoxy-D-gluconate:NAD+ 5-oxidoreductase | NAD + 2-keto-3-deoxygluconate <-> NADH + H+ + 2,5-Diketo-3-deoxy-D-gluconate | cytosol | 1.1.1.125, 1.1.1.127 | 1612_._31_._peg_._2265 or 1612_._31_._peg_._2265 | -
rxn01291_c: L-Arabitol:NADP+ 1-oxidoreductase | NADP + L-Lyxitol <-> NADPH + H+ + L-Arabinose | cytosol | 1.1.1.21 | 1612_._31_._peg_._1475 or 1612_._31_._peg_._2281 or 1612_._31_._peg_._551 or 1612_._31_._peg_._783 | -
rxn01292_c: L-Arabinose aldose-ketose-isomerase | L-Arabinose <-> L-Ribulose | cytosol | 5.3.1.4 | 1612_._31_._peg_._1242 | -
rxn01308_c: L-xylulose 1-phosphate glycolaldehyde-lyase (glycerone-phosphate-forming) | L-Xylulose 1-phosphate <-> Glycerone-phosphate + Glycolaldehyde | cytosol | 4.1.2.19 | 1612_._31_._peg_._1666 | -